One subsystem of AGORA2 Helicobacter pylori Hp H 18, a genome-scale metabolic model of Helicobacter pylori Hp H 18, version 2.01: 4 reactions and 8 genes.
Reactions are grouped by the subsystem they have in other AGORA2 strains.

reaction | equation | compartment | EC | gene rule | PMID
2-dehydro-3-deoxy-6-phosphogalactonate aldolase | 2-Dehydro-3-deoxy-D-galactonate 6-phosphate <-> Glyceraldehyde 3-phosphate + Pyruvate | cytoplasm | 4.1.2.21 | AYS30_RS04985 or AYS30_RS08155 or WP_000850885.1 | -
UTP-Glucose-1-Phosphate Uridylyltransferase | D-Glucose 1-phosphate + H+ + UTP <-> Diphosphate + UDPglucose | cytoplasm | 2.7.7.9 | WP_000591522.1 or AYS30_RS04125 | -
UDPglucose 4-Epimerase | UDPglucose <-> UDP-D-galactose(2-) | cytoplasm | 5.1.3.2 | WP_001196163.1 or AYS30_RS03565 | -
1,4-Lactone hydroxyacylhydrolase | 1,4-Lactone + H2O <-> 4-Hydroxyacid + H+ | cytoplasm | - | WP_000174022.1 | -

Subsystem: Galactose metabolism